AGORA2 Enterococcus faecalis C19315WT: Glycerophospholipid metabolism (part 2 of 2)
Organism: Enterococcus faecalis C19315WT
155 reactions and 20 genes.

80. isotetradecanoyl-glycerol-3-phosphate O-acyltransferase, EC 2.3.1.15
   Glycerol 3-phosphate + H+ + fa1coa,Iso-C14:0 CoA Isotetradecanoyl-CoA → 1-isotetradecanoyl-sn-glycerol 3-phosphate (12-methyl-tridecanoyl, iso-C14) + CoA  (cytosol)
   Genes: Q9C_RS18150 and unknown gene
   MetaNetX MNXR28664

81. isotetradecanoyl-1-acylglycerol-3-phosphate O-acyltransferase, EC 2.3.1.51
   1-isotetradecanoyl-sn-glycerol 3-phosphate (12-methyl-tridecanoyl, iso-C14) + fa1coa,Iso-C14:0 CoA Isotetradecanoyl-CoA → CoA + H+ + 1,2-diisotetradecanoyl-sn-glycerol 3-phosphate (12-methyl-tridecanoyl, iso-C14)  (cytosol)
   Genes: Q9C_RS16585
   MetaNetX MNXR28673

82. isotetradecanoyl-phosphatidate cytidylyltransferase, EC 2.7.7.41
   CTP + H+ + 1,2-diisotetradecanoyl-sn-glycerol 3-phosphate (12-methyl-tridecanoyl, iso-C14) → CDP-1,2-diisotetradecanoylglycerol (12-methyl-tridecanoyl, iso-C14) + Diphosphate  (cytosol)
   Genes: Q9C_RS15565
   MetaNetX MNXR80503

83. isotetradecanoyl-CDPdiacylglycerolsn-glycerol-3-phosphate 3-phosphatidyltransferase, EC 2.7.8.5
   CDP-1,2-diisotetradecanoylglycerol (12-methyl-tridecanoyl, iso-C14) + Glycerol 3-phosphate → CMP + H+ + Phosphatidylglycerophosphate (12-methyltridecanoyl, iso-C14)  (cytosol)
   Genes: Q9C_RS18310
   MetaNetX MNXR28718

84. isopentadecanoyl-glycerol-3-phosphate O-acyltransferase, EC 2.3.1.15
   Glycerol 3-phosphate + H+ + fa3coa,Iso-C15:0 CoA Isopentadecanoyl-CoA → 1-isopentadecanoyl-sn-glycerol 3-phosphate (13-methyl-tetradecanoyl, iso-C15) + CoA  (cytosol)
   Genes: Q9C_RS18150 and unknown gene
   MetaNetX MNXR28665

85. isopentadecanoyl-1-acylglycerol-3-phosphate O-acyltransferase, EC 2.3.1.51
   1-isopentadecanoyl-sn-glycerol 3-phosphate (13-methyl-tetradecanoyl, iso-C15) + fa3coa,Iso-C15:0 CoA Isopentadecanoyl-CoA → CoA + H+ + 1,2-diisopentadecanoyl-sn-glycerol 3-phosphate (13-methyl-tetradecanoyl, iso-C15)  (cytosol)
   Genes: Q9C_RS16585
   MetaNetX MNXR28674

86. isopentadecanoyl-phosphatidate cytidylyltransferase, EC 2.7.7.41
   CTP + H+ + 1,2-diisopentadecanoyl-sn-glycerol 3-phosphate (13-methyl-tetradecanoyl, iso-C15) → CDP-1,2-diisopentadecanoylglycerol (13-methyl-tetradecanoyl, iso-C15) + Diphosphate  (cytosol)
   Genes: Q9C_RS15565
   MetaNetX MNXR80504

87. isopentadecanoyl-CDPdiacylglycerolsn-glycerol-3-phosphate 3-phosphatidyltransferase, EC 2.7.8.5
   CDP-1,2-diisopentadecanoylglycerol (13-methyl-tetradecanoyl, iso-C15) + Glycerol 3-phosphate → CMP + H+ + Phosphatidylglycerophosphate (13-methyltetradecanoyl, iso-C15)  (cytosol)
   Genes: Q9C_RS18310
   MetaNetX MNXR28719

88. isohexadecanoyl-glycerol-3-phosphate O-acyltransferase, EC 2.3.1.15
   Glycerol 3-phosphate + H+ + fa6coa,Iso-C16:0 CoA Isohexadecanoyl-CoA → 1-isohexadecanoyl-sn-glycerol 3-phosphate (14-methyl-pentadecanoyl, iso-C16) + CoA  (cytosol)
   Genes: unknown gene and Q9C_RS18150
   MetaNetX MNXR28667

89. isohexadecanoyl-1-acylglycerol-3-phosphate O-acyltransferase, EC 2.3.1.51
   1-isohexadecanoyl-sn-glycerol 3-phosphate (14-methyl-pentadecanoyl, iso-C16) + fa6coa,Iso-C16:0 CoA Isohexadecanoyl-CoA → CoA + H+ + 1,2-diisohexadecanoyl-sn-glycerol 3-phosphate (14-methyl-pentadecanoyl, iso-C16)  (cytosol)
   Genes: Q9C_RS16585
   MetaNetX MNXR28676

90. isohexadecanoyl-phosphatidate cytidylyltransferase, EC 2.7.7.41
   CTP + H+ + 1,2-diisohexadecanoyl-sn-glycerol 3-phosphate (14-methyl-pentadecanoyl, iso-C16) → CDP-1,2-diisohexadecanoylglycerol (14-methyl-pentadecanoyl, iso-C16) + Diphosphate  (cytosol)
   Genes: Q9C_RS15565
   MetaNetX MNXR80506

91. isohexadecanoyl-CDPdiacylglycerolsn-glycerol-3-phosphate 3-phosphatidyltransferase, EC 2.7.8.5
   CDP-1,2-diisohexadecanoylglycerol (14-methyl-pentadecanoyl, iso-C16) + Glycerol 3-phosphate → CMP + H+ + Phosphatidylglycerophosphate (14-methylpentadecanoyl, iso-C16)  (cytosol)
   Genes: Q9C_RS18310
   MetaNetX MNXR28721

92. isoheptadecanoyl-glycerol-3-phosphate O-acyltransferase, EC 2.3.1.15
   Glycerol 3-phosphate + fa11coa, Iso-C17:0 CoA Isoheptadecanoyl-CoA → 1-isoheptadecanoyl-sn-glycerol 3-phosphate (15-methyl-hexadecanoyl, iso-C17) + CoA  (cytosol)
   Genes: unknown gene and Q9C_RS18150
   MetaNetX MNXR28662

93. isoheptadecanoyl-1-acylglycerol-3-phosphate O-acyltransferase, EC 2.3.1.51
   1-isoheptadecanoyl-sn-glycerol 3-phosphate (15-methyl-hexadecanoyl, iso-C17) + fa11coa, Iso-C17:0 CoA Isoheptadecanoyl-CoA → CoA + 1,2-diisoheptadecanoyl-sn-glycerol 3-phosphate (15-methyl-hexadecanoyl, iso-C17)  (cytosol)
   Genes: Q9C_RS16585
   MetaNetX MNXR28672

94. isoheptadecanoyl-phosphatidate cytidylyltransferase, EC 2.7.7.41
   CTP + H+ + 1,2-diisoheptadecanoyl-sn-glycerol 3-phosphate (15-methyl-hexadecanoyl, iso-C17) → CDP-1,2-diisoheptadecanoylglycerol (15-methyl-hexadecanoyl, iso-C17) + Diphosphate  (cytosol)
   Genes: Q9C_RS15565
   MetaNetX MNXR80501

95. isoheptadecanoyl-CDPdiacylglycerolsn-glycerol-3-phosphate 3-phosphatidyltransferase, EC 2.7.8.5
   CDP-1,2-diisoheptadecanoylglycerol (15-methyl-hexadecanoyl, iso-C17) + Glycerol 3-phosphate → CMP + H+ + Phosphatidylglycerophosphate (15-methyl-hexadecanoyl, iso-C17)  (cytosol)
   Genes: Q9C_RS18310
   MetaNetX MNXR28716

96. isoheptadecanoyl-Phosphatidylglycerophosphate phosphohydrolase, EC 3.1.3.27
   H2O + Phosphatidylglycerophosphate (15-methyl-hexadecanoyl, iso-C17) → Phosphatidylglycerol (15-methyl-hexadecanoyl, iso-C17) + phosphate  (cytosol)
   MetaNetX MNXR28722

97. isoheptadecanoyl-CDPdiacylglycerol-serine O-phosphatidyltransferase, EC 2.7.8.8
   CDP-1,2-diisoheptadecanoylglycerol (15-methyl-hexadecanoyl, iso-C17) + L-serine → CMP + H+ + Phosphatidylserine (15-methyl-hexadecanoyl, iso-C17)  (cytosol)
   MetaNetX MNXR28683

98. isoheptadecanoyl-phosphatidylserine decarboxylase, EC 4.1.1.65
   H+ + Phosphatidylserine (15-methyl-hexadecanoyl, iso-C17) → CO2 + Phosphatidylethanolamine (15-methyl-hexadecanoyl, iso-C17)  (cytosol)
   MetaNetX MNXR28689

99. isoheptadecanoyl-phosphatidic acid phosphatase, EC 3.1.3.4
   H2O + 1,2-diisoheptadecanoyl-sn-glycerol 3-phosphate (15-methyl-hexadecanoyl, iso-C17) → 1,2-Diisoheptadecanoyl-sn-glycerol + phosphate  (cytosol)
   MetaNetX MNXR28695

100. isoheptadecanoyl-Diacylglycerol kinase, EC 2.7.1.107
   1,2-Diisoheptadecanoyl-sn-glycerol + ATP → ADP + H+ + 1,2-diisoheptadecanoyl-sn-glycerol 3-phosphate (15-methyl-hexadecanoyl, iso-C17)  (cytosol)
   Genes: Q9C_RS15160
   MetaNetX MNXR28710

101. glycerol-3-phosphate cytidylyltransferase, EC 2.7.7.39
   CTP + Glycerol 3-phosphate + H+ → CDPglycerol + Diphosphate  (cytosol)
   Genes: Q9C_RS09820
   MetaNetX MNXR99874

102. Glycerol-3-Phosphate Dehydrogenase (NAD), EC 1.1.1.94
   Glycerol 3-phosphate + NAD+ ⇌ Dihydroxyacetone phosphate + H+ + NADH  (cytosol)
   Genes: Q9C_RS12250
   MetaNetX MNXR2438

103. glycerol-3-phosphate dehydrogenase (NADP), EC 1.1.1.94
   Glycerol 3-phosphate + NADP+ → Dihydroxyacetone phosphate + H+ + NADPH  (cytosol)
   Genes: Q9C_RS12250
   Rhea 11099; KEGG R00844; MetaNetX MNXR99877

104. glycerol 3 phosphate oxidase, EC 1.1.3.21
   Glycerol 3-phosphate + O2 → Dihydroxyacetone phosphate + Hydrogen peroxide  (cytosol)
   Genes: Q9C_RS13750
   MetaNetX MNXR14674

105. Phosphatidylserine syntase (n-C18:0), EC 2.7.8.8
   CDP-1,2-dioctadecanoylglycerol + L-serine → CMP + H+ + phosphatidylserine (dioctadecanoyl, n-C18:0)  (cytosol)
   MetaNetX MNXR69817

106. Phosphatidylserine decarboxylase (n-C18:0), EC 4.1.1.65
   H+ + phosphatidylserine (dioctadecanoyl, n-C18:0) → CO2 + phosphatidylethanolamine (dioctadecanoyl, n-C18:0)  (cytosol)
   MetaNetX MNXR69806

107. apolipoprotein N acyl transferase, EC 2.3.1.-
   Acetyl-CoA + H2O + 2,3,4,5-Tetrahydrodipicolinate ⇌ N Acetyl L 2 amino 6 oxopimelate + CoA  (cytosol)
   Genes: 1151191.3.1595.peg
   MetaNetX MNXR7835

108. diacylglycerol kinase (n-C12:0), EC 2.7.1.107
   1,2-Diacyl-sn-glycerol (didodecanoyl, n-C12:0) + ATP → ADP + H+ + 1,2-didodecanoyl-sn-glycerol 3-phosphate  (cytosol)
   Genes: Q9C_RS15160
   MetaNetX MNXR94179

109. diacylglycerol kinase (n-C14:0), EC 2.7.1.107
   1,2-Diacyl-sn-glycerol (ditetradecanoyl, n-C14:0) + ATP → ADP + H+ + 1,2-ditetradecanoyl-sn-glycerol 3-phosphate  (cytosol)
   Genes: Q9C_RS15160
   MetaNetX MNXR94180

110. diacylglycerol kinase (n-C14:1), EC 2.7.1.107
   1,2-Diacyl-sn-glycerol (ditetradec-7-enoyl, n-C14:1) + ATP → ADP + H+ + 1,2-ditetradec-7-enoyl-sn-glycerol 3-phosphate  (cytosol)
   Genes: Q9C_RS15160
   MetaNetX MNXR94181

111. diacylglycerol kinase (n-C16:0), EC 2.7.1.107
   1,2-Diacyl-sn-glycerol (dihexadecanoyl, n-C16:0) + ATP → ADP + H+ + 1,2-dihexadecanoyl-sn-glycerol 3-phosphate  (cytosol)
   Genes: Q9C_RS15160
   MetaNetX MNXR82117

112. diacylglycerol kinase (n-C16:1), EC 2.7.1.107
   1,2-Diacyl-sn-glycerol (dihexadec-9-enoyl, n-C16:1) + ATP → ADP + H+ + 1,2-dihexadec-9-enoyl-sn-glycerol 3-phosphate  (cytosol)
   Genes: Q9C_RS15160
   MetaNetX MNXR94182

113. diacylglycerol kinase (n-C18:1), EC 2.7.1.107
   1,2-Diacyl-sn-glycerol (dioctadec-11-enoyl, n-C18:1) + ATP → ADP + H+ + 1,2-dioctadec-11-enoyl-sn-glycerol 3-phosphate  (cytosol)
   Genes: Q9C_RS15160
   MetaNetX MNXR94184

114. Glycerophosphodiester Phosphodiesterase (Glycerophosphocholine), EC 3.1.4.2, 3.1.4.46
   sn-Glycero-3-phosphocholine + H2O → Choline + Glycerol 3-phosphate + H+  (cytosol)
   Genes: Q9C_RS14305 or Q9C_RS13645 or Q9C_RS07615
   Rhea 16064; KEGG R01030; MetaNetX MNXR100410

115. anteisopentadecanoyl-Diacylglycerol kinase, EC 2.7.1.107
   1,2-Dianteisopentadecanoyl-sn-glycerol + ATP → ADP + H+ + 1,2-dianteisopentadecanoyl-sn-glycerol 3-phosphate (12-methyl-tetradecanoyl, anteiso-C15)  (cytosol)
   Genes: Q9C_RS15160
   MetaNetX MNXR28714

116. isohexadecanoyl-Diacylglycerol kinase, EC 2.7.1.107
   1,2-Diisohexadecanoyl-sn-glycerol + ATP → ADP + H+ + 1,2-diisohexadecanoyl-sn-glycerol 3-phosphate (14-methyl-pentadecanoyl, iso-C16)  (cytosol)
   Genes: Q9C_RS15160
   MetaNetX MNXR28715

117. isopentadecanoyl-Diacylglycerol kinase, EC 2.7.1.107
   1,2-Diisopentadecanoyl-sn-glycerol + ATP → ADP + H+ + 1,2-diisopentadecanoyl-sn-glycerol 3-phosphate (13-methyl-tetradecanoyl, iso-C15)  (cytosol)
   Genes: Q9C_RS15160
   MetaNetX MNXR28713

118. isotetradecanoyl-Diacylglycerol kinase, EC 2.7.1.107
   1,2-Diisotetradecanoyl-sn-glycerol + ATP → ADP + H+ + 1,2-diisotetradecanoyl-sn-glycerol 3-phosphate (12-methyl-tridecanoyl, iso-C14)  (cytosol)
   Genes: Q9C_RS15160
   MetaNetX MNXR28712

119. Lysophospholipase L1 (2-acylglycerophosphoethanolamine, n-C12:0), EC 3.1.1.5
   1-Acyl-sn-glycero-3-phosphoethanolamine (n-C12:0) + H2O → laurate + sn-Glycero-3-phosphoethanolamine + H+  (cytosol)
   Genes: Q9C_RS04740
   MetaNetX MNXR94194

120. Glycerophosphodiester phosphodiesterase (Glycerophosphoethanolamine), EC 3.1.4.46
   sn-Glycero-3-phosphoethanolamine + H2O → Ethanolamine + Glycerol 3-phosphate + H+  (cytosol)
   Genes: Q9C_RS14305 or Q9C_RS07615 or Q9C_RS13645
   MetaNetX MNXR2803

121. Lysophospholipase L1 (2-acylglycerophosphoethanolamine, n-C14:0), EC 3.1.1.5
   1-Acyl-sn-glycero-3-phosphoethanolamine (n-C14:0) + H2O → sn-Glycero-3-phosphoethanolamine + H+ + tetradecanoate (n-C14:0)  (cytosol)
   Genes: Q9C_RS04740
   MetaNetX MNXR3277

122. Lysophospholipase L1 (2-acylglycerophosphoethanolamine, n-C14:1), EC 3.1.1.5
   1-Acyl-sn-glycero-3-phosphoethanolamine (n-C14:1) + H2O → sn-Glycero-3-phosphoethanolamine + H+ + tetradecenoate (n-C14:1)  (cytosol)
   Genes: Q9C_RS04740
   MetaNetX MNXR94195

123. Lysophospholipase L1 (2-acylglycerophosphoethanolamine, n-C16:0), EC 3.1.1.5
   1-Acyl-sn-glycero-3-phosphoethanolamine (n-C16:0) + H2O → sn-Glycero-3-phosphoethanolamine + H+ + Hexadecanoate (n-C16:0)  (cytosol)
   Genes: Q9C_RS04740
   MetaNetX MNXR3279

124. Lysophospholipase L1 (2-acylglycerophosphoethanolamine, n-C16:1), EC 3.1.1.5
   1-Acyl-sn-glycero-3-phosphoethanolamine (n-C16:1) + H2O → sn-Glycero-3-phosphoethanolamine + H+ + Hexadecenoate (n-C16:1)  (cytosol)
   Genes: Q9C_RS04740
   MetaNetX MNXR94196

125. Lysophospholipase L1 (2-acylglycerophosphoethanolamine, n-C18:0), EC 3.1.1.5
   1-Acyl-sn-glycero-3-phosphoethanolamine (n-C18:0) + H2O → sn-Glycero-3-phosphoethanolamine + H+ + octadecanoate (n-C18:0)  (cytosol)
   Genes: Q9C_RS04740
   MetaNetX MNXR80382

126. Lysophospholipase L1 (2-acylglycerophosphoethanolamine, n-C18:1), EC 3.1.1.5
   1-Acyl-sn-glycero-3-phosphoethanolamine (n-C18:1) + H2O → sn-Glycero-3-phosphoethanolamine + H+ + octadecenoate (n-C18:1)  (cytosol)
   Genes: Q9C_RS04740
   MetaNetX MNXR80383

127. Lysophospholipase L1 (2-acylglycerophosphoglycerol, n-C12:0), EC 3.1.1.5
   1-Acyl-sn-glycero-3-phosphoglycerol (n-C12:0) + H2O → laurate + Glycerophosphoglycerol + H+  (cytosol)
   Genes: Q9C_RS04740
   MetaNetX MNXR94197

128. Glycerophosphodiester phosphodiesterase (Glycerophosphoglycerol), EC 3.1.4.46
   Glycerophosphoglycerol + H2O → Glycerol 3-phosphate + Glycerol + H+  (cytosol)
   Genes: Q9C_RS13645 or Q9C_RS07615 or Q9C_RS14305
   MetaNetX MNXR69183

129. Lysophospholipase L1 (2-acylglycerophosphoglycerol, n-C14:0), EC 3.1.1.5
   1-Acyl-sn-glycero-3-phosphoglycerol (n-C14:0) + H2O → Glycerophosphoglycerol + H+ + tetradecanoate (n-C14:0)  (cytosol)
   Genes: Q9C_RS04740
   MetaNetX MNXR94198

130. Lysophospholipase L1 (2-acylglycerophosphoglycerol, n-C14:1), EC 3.1.1.5
   1-Acyl-sn-glycero-3-phosphoglycerol (n-C14:1) + H2O → Glycerophosphoglycerol + H+ + tetradecenoate (n-C14:1)  (cytosol)
   Genes: Q9C_RS04740
   MetaNetX MNXR94199

131. Lysophospholipase L1 (2-acylglycerophosphoglycerol, n-C16:0), EC 3.1.1.5
   1-Acyl-sn-glycero-3-phosphoglycerol (n-C16:0) + H2O → Glycerophosphoglycerol + H+ + Hexadecanoate (n-C16:0)  (cytosol)
   Genes: Q9C_RS04740
   MetaNetX MNXR94200

132. Lysophospholipase L1 (2-acylglycerophosphoglycerol, n-C16:1), EC 3.1.1.5
   1-Acyl-sn-glycero-3-phosphoglycerol (n-C16:1) + H2O → Glycerophosphoglycerol + H+ + Hexadecenoate (n-C16:1)  (cytosol)
   Genes: Q9C_RS04740
   MetaNetX MNXR94201

133. Lysophospholipase L1 (2-acylglycerophosphoglycerol, n-C18:0), EC 3.1.1.5
   1-Acyl-sn-glycero-3-phosphoglycerol (n-C18:0) + H2O → Glycerophosphoglycerol + H+ + octadecanoate (n-C18:0)  (cytosol)
   Genes: Q9C_RS04740
   MetaNetX MNXR94202

134. Lysophospholipase L1 (2-acylglycerophosphoglycerol, n-C18:1), EC 3.1.1.5
   1-Acyl-sn-glycero-3-phosphoglycerol (n-C18:1) + H2O → Glycerophosphoglycerol + H+ + octadecenoate (n-C18:1)  (cytosol)
   Genes: Q9C_RS04740
   MetaNetX MNXR69346

135. Lysophospholipase L2 (2-acylglycerophosphotidate, n-C12:0), EC 3.1.1.5
   2-dodecanoyl-sn-glycerol 3-phosphate + H2O → laurate + Glycerol 3-phosphate + 2 H+  (cytosol)
   Genes: Q9C_RS04740
   MetaNetX MNXR69347

136. Lysophospholipase L2 (2-acylglycerophosphotidate, n-C14:0), EC 3.1.1.5
   2-tetradecanoyl-sn-glycerol 3-phosphate + H2O → Glycerol 3-phosphate + 2 H+ + tetradecanoate (n-C14:0)  (cytosol)
   Genes: Q9C_RS04740
   MetaNetX MNXR69348

137. Lysophospholipase L2 (2-acylglycerophosphotidate, n-C14:1), EC 3.1.1.5
   2-tetradec-7-enoyl-sn-glycerol 3-phosphate + H2O → Glycerol 3-phosphate + 2 H+ + tetradecenoate (n-C14:1)  (cytosol)
   Genes: Q9C_RS04740
   MetaNetX MNXR69349

138. Lysophospholipase L2 (2-acylglycerophosphotidate, n-C16:0), EC 3.1.1.5
   2-hexadecanoyl-sn-glycerol 3-phosphate + H2O → Glycerol 3-phosphate + 2 H+ + Hexadecanoate (n-C16:0)  (cytosol)
   Genes: Q9C_RS04740
   MetaNetX MNXR83224

139. Lysophospholipase L2 (2-acylglycerophosphotidate, n-C16:1), EC 3.1.1.5
   2-hexadec-9-enoyl-sn-glycerol 3-phosphate + H2O → Glycerol 3-phosphate + 2 H+ + Hexadecenoate (n-C16:1)  (cytosol)
   Genes: Q9C_RS04740
   MetaNetX MNXR80385

140. Lysophospholipase L2 (2-acylglycerophosphotidate, n-C18:0), EC 3.1.1.5
   2-octadecanoyl-sn-glycerol 3-phosphate + H2O → Glycerol 3-phosphate + 2 H+ + octadecanoate (n-C18:0)  (cytosol)
   Genes: Q9C_RS04740
   MetaNetX MNXR83225

141. Lysophospholipase L2 (2-acylglycerophosphotidate, n-C18:1), EC 3.1.1.5
   2-octadec-11-enoyl-sn-glycerol 3-phosphate + H2O → Glycerol 3-phosphate + 2 H+ + octadecenoate (n-C18:1)  (cytosol)
   Genes: Q9C_RS04740
   MetaNetX MNXR69352

142. Lysophospholipase L2 (2-acylglycerophosphoethanolamine, n-C12:0), EC 3.1.1.5
   2-Acyl-sn-glycero-3-phosphoethanolamine (n-C12:0) + H2O → laurate + sn-Glycero-3-phosphoethanolamine + H+  (cytosol)
   Genes: Q9C_RS04740
   MetaNetX MNXR94217

143. Lysophospholipase L2 (2-acylglycerophosphoethanolamine, n-C14:0), EC 3.1.1.5
   2-Acyl-sn-glycero-3-phosphoethanolamine (n-C14:0) + H2O → sn-Glycero-3-phosphoethanolamine + H+ + tetradecanoate (n-C14:0)  (cytosol)
   Genes: Q9C_RS04740
   MetaNetX MNXR3312

144. Lysophospholipase L2 (2-acylglycerophosphoethanolamine, n-C14:1), EC 3.1.1.5
   2-Acyl-sn-glycero-3-phosphoethanolamine (n-C14:1) + H2O → sn-Glycero-3-phosphoethanolamine + H+ + tetradecenoate (n-C14:1)  (cytosol)
   Genes: Q9C_RS04740
   MetaNetX MNXR94218

145. Lysophospholipase L2 (2-acylglycerophosphoethanolamine, n-C16:0), EC 3.1.1.5
   2-Acyl-sn-glycero-3-phosphoethanolamine (n-C16:0) + H2O → sn-Glycero-3-phosphoethanolamine + H+ + Hexadecanoate (n-C16:0)  (cytosol)
   Genes: Q9C_RS04740
   MetaNetX MNXR69370

146. Lysophospholipase L2 (2-acylglycerophosphoethanolamine, n-C16:1), EC 3.1.1.5
   2-Acyl-sn-glycero-3-phosphoethanolamine (n-C16:1) + H2O → sn-Glycero-3-phosphoethanolamine + H+ + Hexadecenoate (n-C16:1)  (cytosol)
   Genes: Q9C_RS04740
   MetaNetX MNXR94219

147. Lysophospholipase L2 (2-acylglycerophosphoethanolamine, n-C18:0), EC 3.1.1.5
   2-Acyl-sn-glycero-3-phosphoethanolamine (n-C18:0) + H2O → sn-Glycero-3-phosphoethanolamine + H+ + octadecanoate (n-C18:0)  (cytosol)
   Genes: Q9C_RS04740
   MetaNetX MNXR69371

148. Lysophospholipase L2 (2-acylglycerophosphoethanolamine, n-C18:1), EC 3.1.1.5
   2-Acyl-sn-glycero-3-phosphoethanolamine (n-C18:1) + H2O → sn-Glycero-3-phosphoethanolamine + H+ + octadecenoate (n-C18:1)  (cytosol)
   Genes: Q9C_RS04740
   MetaNetX MNXR94220

149. Lysophospholipase L2 (2-acylglycerophosphoglycerol, n-C12:0), EC 3.1.1.5
   2-Acyl-sn-glycero-3-phosphoglycerol (n-C12:0) + H2O → laurate + Glycerophosphoglycerol + H+  (cytosol)
   Genes: Q9C_RS04740
   MetaNetX MNXR94221

150. Lysophospholipase L2 (2-acylglycerophosphoglycerol, n-C14:0), EC 3.1.1.5
   2-Acyl-sn-glycero-3-phosphoglycerol (n-C14:0) + H2O → Glycerophosphoglycerol + H+ + tetradecanoate (n-C14:0)  (cytosol)
   Genes: Q9C_RS04740
   MetaNetX MNXR94222

151. Lysophospholipase L2 (2-acylglycerophosphoglycerol, n-C14:1), EC 3.1.1.5
   2-Acyl-sn-glycero-3-phosphoglycerol (n-C14:1) + H2O → Glycerophosphoglycerol + H+ + tetradecenoate (n-C14:1)  (cytosol)
   Genes: Q9C_RS04740
   MetaNetX MNXR94223

152. Lysophospholipase L2 (2-acylglycerophosphoglycerol, n-C16:0), EC 3.1.1.5
   2-Acyl-sn-glycero-3-phosphoglycerol (n-C16:0) + H2O → Glycerophosphoglycerol + H+ + Hexadecanoate (n-C16:0)  (cytosol)
   Genes: Q9C_RS04740
   MetaNetX MNXR94224

153. Lysophospholipase L2 (2-acylglycerophosphoglycerol, n-C16:1), EC 3.1.1.5
   2-Acyl-sn-glycero-3-phosphoglycerol (n-C16:1) + H2O → Glycerophosphoglycerol + H+ + Hexadecenoate (n-C16:1)  (cytosol)
   Genes: Q9C_RS04740
   MetaNetX MNXR94225

154. Lysophospholipase L2 (2-acylglycerophosphoglycerol, n-C18:0), EC 3.1.1.5
   2-Acyl-sn-glycero-3-phosphoglycerol (n-C18:0) + H2O → Glycerophosphoglycerol + H+ + octadecanoate (n-C18:0)  (cytosol)
   Genes: Q9C_RS04740
   MetaNetX MNXR94226

155. Lysophospholipase L2 (2-acylglycerophosphoglycerol, n-C18:1), EC 3.1.1.5
   2-Acyl-sn-glycero-3-phosphoglycerol (n-C18:1) + H2O → Glycerophosphoglycerol + H+ + octadecenoate (n-C18:1)  (cytosol)
   Genes: Q9C_RS04740
   MetaNetX MNXR94227